One subsystem of C_symbiosum (DriesClose/Validation-PaRMMoSaHN), a genome-scale metabolic model of an organism or community that the file does not name: 4 reactions and 1 gene.

1. L-tyrosine carboxy-lyase (tyramine-forming), EC 4.1.1.28, 4.1.1.25
   H+ + L-Tyrosine → CO2 + Tyramine  (cytosol)

2. 3,4-Dihydroxy-L-phenylalanine carboxy-lyase, EC 4.1.1.28, 4.1.1.25
   H+ + L-Dopa → CO2 + Dopamine  (cytosol)

3. S-Adenosyl-L-homocysteine:N-acetylserotonin O-methyltransferase, EC 2.1.1.4
   S-Adenosyl-L-methionine + N-Acetylserotonin ⇌ H+ + S-Adenosyl-homocysteine + Melatonin  (cytosol)
   Genes: NOEMGP_08515

4. S-Adenosyl-L-methionine:N-acetylserotonin O-methyltransferase, EC 2.1.1.4
   S-Adenosyl-L-methionine + 5-Hydroxyindoleacetate ⇌ H+ + S-Adenosyl-homocysteine + 5-Methoxyindoleacetate  (cytosol)
   Genes: NOEMGP_08515

Subsystem: serotonin and melatonin biosynthesis